Pyruvate metabolism in Bifidobacterium scardovii JCM 12489 = DSM 13734
Subsystem of AGORA 1.03 Bifidobacterium scardovii JCM 12489 = DSM 13734, a genome-scale metabolic model of Bifidobacterium scardovii JCM 12489 = DSM 13734. It holds 15 reactions and 17 genes.

reaction | equation | compartment | EC | gene rule | PMID
AACGLYDH: aldehyde dehydrogenase (aminoacetaldehyde, nad[c]) | Aminoacetaldehyde + H2O + NAD+ ⇌ Glycine + 2 H+ + NADH | cytosol | - | g.239975.CDS.2026 | -
ACALD: acetaldehyde dehydrogenase (acetylating) | acetaldehyde + CoA + NAD+ ⇌ Acetyl-CoA + H+ + NADH | cytosol | 1.2.1.10 | g.239975.CDS.698 | -
ACCOACL: Acetyl-CoA:carbon-dioxide ligase (ADP-forming) | Acetyl-CoA + Carboxybiotin-carboxyl-carrier protein → Holocarboxylase (biotin covalent bound to Lys residue of apoC) + Malonyl-CoA | cytosol | - | g.239975.CDS.2252 and g.239975.CDS.2252 | -
PTAr: phosphotransacetylase | Acetyl-CoA + phosphate ⇌ Acetyl phosphate + CoA | cytosol | 2.3.1.8 | g.239975.CDS.1418 or g.239975.CDS.1222 | -
ACKr: acetate kinase | acetate + ATP ⇌ Acetyl phosphate + ADP | cytosol | 2.7.2.1, 2.7.2.15 | g.239975.CDS.1351 | -
ACYP_2: acylphosphatase (2) | Acetyl phosphate + H2O → acetate + H+ + phosphate | cytosol | 3.6.1.7 | g.239975.CDS.117 | -
AKGS: 2-Oxogluterate synthase | CO2 + NADH + Succinyl-CoA → 2-Oxoglutarate + CoA + NAD+ | cytosol | - | g.239975.CDS.150 | -
ALCD19: alcohol dehydrogenase (glycerol) | D-Glyceraldehyde + H+ + NADH ⇌ Glycerol + NAD+ | cytosol | 1.1.1.21, 1.1.1.72 | g.239975.CDS.1457 or g.239975.CDS.698 | -
ALCD4: alcohol dehydrogenase (butanol) | butanol + NAD+ ⇌ Butanal + H+ + NADH | cytosol | 1.1.1, 1.1.1.- | unknown gene and (g.239975.CDS.1824 or g.239975.CDS.1813) | -
LCAR2: Lactaldehyde reductase (glycolaldehyde) | glycolaldehyde + H+ + NADH ⇌ 1,2-Ethanediol + NAD+ | cytosol | - | g.239975.CDS.1213 | -
L_LACD2: L-Lactate dehydrogenase (ubiquinone) | (S)-lactate + Ubiquinone-8 → pyruvate + Ubiquinol-8 | cytosol | 1.1.2.3 | g.239975.CDS.1945 or g.239975.CDS.2578 | -
L_LACDr: L-Lactate dehydrogenase, reversible | 2 Ferricytochrome c + (S)-lactate ⇌ 2 Ferrocytochrome C + 2 H+ + pyruvate | cytosol | - | g.239975.CDS.1945 or g.239975.CDS.2578 | -
PFL: pyruvate formate lyase | CoA + pyruvate → Acetyl-CoA + Formate | cytosol | 2.3.1.54 | g.239975.CDS.432 or g.239975.CDS.331 | -
L_LACD3: L-Lactate dehydrogenase (menaquinone) | (S)-lactate + Menaquinone 8 → Menaquinol 8 + pyruvate | cytosol | 1.1.2.3 | g.239975.CDS.1945 or g.239975.CDS.2578 | -
PPC: phosphoenolpyruvate carboxylase | CO2 + H2O + Phosphoenolpyruvate → H+ + Oxaloacetate + phosphate | cytosol | 4.1.1.31 | g.239975.CDS.1373 | -

Genes: g.239975.CDS.2026, g.239975.CDS.698, g.239975.CDS.2252, g.239975.CDS.1351, g.239975.CDS.117, g.239975.CDS.150, g.239975.CDS.1457, g.239975.CDS.1824, g.239975.CDS.1813, g.239975.CDS.1213, g.239975.CDS.1945, g.239975.CDS.2578, g.239975.CDS.432, g.239975.CDS.331, g.239975.CDS.1373, g.239975.CDS.1418, g.239975.CDS.1222